One subsystem of KBase model GCF_001594265.1, a genome-scale metabolic model of Aggregatibacter actinomycetemcomitans: 5 reactions and 1 gene.
The model file names no subsystems; reactions are grouped by the subsystem or pathway that their identifiers have in BiGG, VMH, KEGG or MetaCyc, so a group may be only a fragment of its pathway.

reaction | equation | compartment | EC | gene rule | PMID
L-Isoleucine:2-oxoglutarate aminotransferase | 2-Oxoglutarate + L-Isoleucine <-> L-Glutamate + 3MOP | cytosol | 2.6.1.42 | ACT75_RS00925 | -
L-Valine:2-oxoglutarate aminotransferase | 2-Oxoglutarate + L-Valine <-> L-Glutamate + 3-Methyl-2-oxobutanoate | cytosol | 2.6.1.42, 2.6.1.6 | ACT75_RS00925 | -
L-Leucine:2-oxoglutarate aminotransferase | 2-Oxoglutarate + L-Leucine <-> L-Glutamate + 4MOP | cytosol | 2.6.1.42, 2.6.1.6, 2.6.1.67 | ACT75_RS00925 | -
(S)-3-Hydroxy-3-methylglutaryl-CoA hydro-lyase (trans-3-methylglutaconyl-CoA-forming) | HMG-CoA -> H2O + 3-Methylglutaconyl-CoA | cytosol | 4.2.1.18 | - | -
3-Methylcrotonoyl-CoA:carbon-dioxide ligase (ADP-forming) | ADP + Phosphate + H+ + 3-Methylglutaconyl-CoA -> ATP + H2CO3 + Dimethylacryloyl-CoA | cytosol | 6.4.1.4 | - | -

Subsystem: Valine, leucine and isoleucine degradation